Transport of unknown mechanism in an organism or community that the file does not name
Subsystem of SRR9206178.asm1 (Gibbons-Lab/2021_microbiome_course_data), a genome-scale metabolic model of an organism or community that the file does not name. It holds 3 reactions.
The model file names no subsystems; reactions are grouped by the subsystem or pathway that their identifiers have in BiGG, VMH, KEGG or MetaCyc, so a group may be only a fragment of its pathway.

1. Release of biotin across the basolatral membrane (BTNTe)
   Biotin [cytosol] <-> Biotin [extracellular space]
   Rhea 28458, 28459; MetaNetX MNXR96333

2. HAMt
   Hydroxylamine [extracellular space] -> Hydroxylamine [cytosol]

3. IBTOLt
   Isobutanol [cytosol] -> Isobutanol [extracellular space]